334413.6 (emmamglass/PATHGENN): Arginine and proline metabolism
Organism: Finegoldia magna ATCC 29328
15 reactions and 18 genes.
The model file names no subsystems; reactions are grouped by the subsystem or pathway that their identifiers have in BiGG, VMH, KEGG or MetaCyc, so a group may be only a fragment of its pathway.
Gene identifiers with a prefix, such as vao:FA707_05395, appear to be sequence matches in KEGG and can belong to other species.

1. 5-Aminopentanoate:lipoate oxidoreductase (cyclizing) (rxn15368_c), EC 1.21.4.1
   5-Aminopentanoate + (R)-Lipoic acid ⇌ D-Proline + Dihydrolipoate  (cytosol)
   Genes: vao:FA707_05395 or geq:CG018_01690 or toc:Toce_1683 or carg:RSJ17_05070 or gsa:FOC50_03415

2. 4-Guanidinobutanamide amidohydrolase (rxn38142_c), EC 3.5.1.4
   4-Guanidinobutanamide + H2O → 4-Guanidinobutanoate + NH3  (cytosol)
   Genes: vei:Veis_0353 or lagg:B0E33_10030

3. Urea-1-carboxylate amidohydrolase (rxn00002_c), EC 3.5.1.54
   Allophanate + H2O + 3 H+ → 2 CO2 + 2 NH3  (cytosol)
   Genes: ndp:E2C04_14660

4. L-erythro-4-Hydroxyglutamate:2-oxoglutarate aminotransferase (rxn32253_c), EC 2.6.1.1, 2.6.1.23
   (2S,4R)-2-amino-4-hydroxypentanedioate + 2-Oxoglutarate ⇌ (2R)-2-hydroxy-4-oxopentanedioate + L-Glutamate  (cytosol)
   Genes: fma:FMG_0750

5. ARGININE-DEIMINASE-RXN (rxn33448_c), EC 3.5.3.6
   L-Arginine + H2O → Citrulline + NH3  (cytosol)
   Genes: fma:FMG_0455

6. 1-pyrroline-5-carboxylate reductase (rxn38909_c), EC 1.5.1.2
   L-Proline + NADP ⇌ 1-Pyrroline-5-carboxylate + NADPH + 2 H+  (cytosol)
   Genes: tphg:FUT81_06700 or fpla:A4U99_07255

7. 1-pyrroline-5-carboxylate reductase (rxn38910_c), EC 1.5.1.2
   NAD + L-Proline ⇌ NADH + 2 H+ + 1-Pyrroline-5-carboxylate  (cytosol)
   Genes: tphg:FUT81_06700 or fpla:A4U99_07255

8. HPROa (rxn30397_c), EC 1.5.1.2
   trans-4-Hydroxy-L-proline + NAD ⇌ 3-Hydroxy-L-1-pyrroline-5-carboxylate + NADH + 2 H+  (cytosol)
   Genes: tphg:FUT81_06700 or fpla:A4U99_07255

9. L-hydroxyproline dehydrogenase (NADP) (rxn30398_c), EC 1.5.1.2
   NADP + trans-4-Hydroxy-L-proline ⇌ NADPH + 2 H+ + 3-Hydroxy-L-1-pyrroline-5-carboxylate  (cytosol)
   Genes: tphg:FUT81_06700 or fpla:A4U99_07255

10. Ornithine Decarboxylase (rxn31977_c), EC 4.1.1.17
   Ornithine + H+ → CO2 + Putrescine  (cytosol)
   Genes: nsh:GXM_10276

11. Acetyl-Coa:Putrescine N-Acetyltransferase (rxn00855_c), EC 2.3.1.57
   Acetyl-CoA + Putrescine → N-Acetylputrescine + CoA + H+  (cytosol)
   Genes: apr:Apre_0536 or cat:CA2559_12768

12. N4-Acetylaminobutanal:NAD+ oxidoreductase (rxn33696_c), EC 1.2.1.3
   N4-Acetylaminobutanal + H2O + NAD ⇌ 4-Acetamidobutanoate + NADH + 2 H+  (cytosol)
   Genes: fma:FMG_1327

13. 4-Aminobutyraldehyde:NAD+ oxidoreductase (rxn33132_c), EC 1.2.1.3
   4-Aminobutanal + H2O + NADP ⇌ GABA + NADPH + 2 H+  (cytosol)
   Genes: fma:FMG_1327

14. 1-pyrroline dehydrogenase (rxn30209_c), EC 1.2.1.-, 1.2.1.19, 1.2.1.3
   H2O + NAD + 4-Aminobutanal ⇌ NADH + 2 H+ + GABA  (cytosol)
   Genes: fma:FMG_1327

15. Carbamoyl-phosphate:L-ornithine carbamoyltransferase (rxn28051_c), EC 2.1.3.3
   Ornithine + Carbamoylphosphate → Phosphate + H+ + Citrulline  (cytosol)
   Genes: fma:FMG_0456 or csci:HDCHBGLK_00892